One subsystem of P2_G8 (Mvgnu/glyclact), a genome-scale metabolic model of an organism or community that the file does not name: 39 reactions and 14 genes.
The model file names no subsystems; reactions are grouped by the subsystem or pathway that their identifiers have in BiGG, VMH, KEGG or MetaCyc, so a group may be only a fragment of its pathway.

- 3-Oxooctadecanoyl-CoA + CoA <-> Acetyl-CoA + Palmitoyl-CoA (n-C16:0CoA) in the cytosol. Acetyl-CoA acyltransferase (hexadecanoyl-CoA), (r), no gene assigned.
- 2 Acetyl-CoA <-> Acetoacetyl-CoA + CoA in the cytosol. Acetyl-CoA C-acetyltransferase (EC 2.3.1.9), encoded by MBJDDIIC_00863 or MBJDDIIC_02530.
- Acetoacetyl-CoA + H+ + NADH <-> (S)-3-Hydroxybutanoyl-CoA + NAD+ in the cytosol. 3-hydroxyacyl-CoA dehydrogenase (acetoacetyl-CoA) (EC 1.1.1.35), encoded by MBJDDIIC_02392.
- (S)-3-Hydroxybutanoyl-CoA <-> Crotonoyl-CoA + H2O in the cytosol. 3-hydroxyacyl-CoA dehydratase (3-hydroxybutanoyl-CoA) (EC 4.2.1.150, 4.2.1.17, 4.2.1.55), encoded by MBJDDIIC_01486.
- Crotonoyl-CoA + FADH2 -> Butanoyl-CoA + FAD in the cytosol. Acyl-CoA dehydrogenase (butanoyl-CoA), encoded by MBJDDIIC_01225 or MBJDDIIC_02658.
- Acetyl-CoA + Butanoyl-CoA <-> 3-Oxohexanoyl-CoA + CoA in the cytosol. Acetyl-CoA C-acyltransferase (butanoyl-CoA) (r) (EC 2.3.1.16, 2.3.1.9), encoded by MBJDDIIC_01216.
- 3-Oxohexanoyl-CoA + H+ + NADH <-> (S)-3-Hydroxyhexanoyl-CoA + NAD+ in the cytosol. 3-hydroxyacyl-CoA dehydrogenase (3-oxohexanoyl-CoA) (EC 1.1.1.211, 1.1.1.35), encoded by MBJDDIIC_01214 or MBJDDIIC_02392.
- (S)-3-Hydroxyhexanoyl-CoA <-> H2O + Trans-Hex-2-enoyl-CoA in the cytosol. 3-hydroxyacyl-CoA dehydratase (3-hydroxyhexanoyl-CoA) (EC 4.2.1.17, 4.2.1.74), encoded by MBJDDIIC_01486.
- FAD + Hexanoyl-CoA (n-C6:0CoA) <-> FADH2 + Trans-Hex-2-enoyl-CoA in the cytosol. Acyl-CoA dehydrogenase (hexanoyl-CoA) (EC 1.3.99.3), encoded by MBJDDIIC_02658.
- Butanoyl-CoA + FAD -> Crotonoyl-CoA + FADH2 in the cytosol. Acyl-CoA dehydrogenase (butanoyl-CoA) (EC 1.3.3.6, 1.3.8.1, 1.3.8.7, 1.3.99.-, 1.3.99.3), encoded by MBJDDIIC_02658.
- Acetyl-CoA + Hexanoyl-CoA (n-C6:0CoA) <-> 3-Oxooctanoyl-CoA + CoA in the cytosol. Acetyl-CoA C-acyltransferase (hexanoyl-CoA) (r) (EC 2.3.1.9), encoded by MBJDDIIC_01216.
- 3-Oxooctanoyl-CoA + H+ + NADH <-> (S)-3-Hydroxyoctanoyl-CoA + NAD+ in the cytosol. 3-hydroxyacyl-CoA dehydrogenase (3-oxooctanoyl-CoA) (EC 1.1.1.211, 1.1.1.35), encoded by MBJDDIIC_01214 or MBJDDIIC_02392.
- (S)-3-Hydroxyoctanoyl-CoA <-> H2O + Trans-Oct-2-enoyl-CoA in the cytosol. 3-hydroxyacyl-CoA dehydratase (3-hydroxyoctanoyl-CoA) (EC 4.2.1.17, 4.2.1.74), encoded by MBJDDIIC_01486.
- FAD + Octanoyl-CoA (n-C8:0CoA) <-> FADH2 + Trans-Oct-2-enoyl-CoA in the cytosol. Acyl-CoA dehydrogenase (octanoyl-CoA) (EC 1.3.3.6, 1.3.8.7, 1.3.8.8, 1.3.99.-, 1.3.99.3), encoded by MBJDDIIC_02658.
- Acetyl-CoA + Octanoyl-CoA (n-C8:0CoA) <-> 3-Oxodecanoyl-CoA + CoA in the cytosol. Acetyl-CoA C-acyltransferase (octanoyl-CoA) (r) (EC 2.3.1.16, 2.3.1.9), encoded by MBJDDIIC_01216.
- 3-Oxodecanoyl-CoA + H+ + NADH <-> (S)-3-Hydroxydecanoyl-CoA + NAD+ in the cytosol. 3-hydroxyacyl-CoA dehydrogenase (3-oxodecanoyl-CoA) (EC 1.1.1.211, 1.1.1.35), encoded by MBJDDIIC_01214 or MBJDDIIC_02392.
- (S)-3-Hydroxydecanoyl-CoA <-> Trans-Dec-2-enoyl-CoA + H2O in the cytosol. 3-hydroxyacyl-CoA dehydratase (3-hydroxydecanoyl-CoA) (EC 4.2.1.17, 4.2.1.74), encoded by MBJDDIIC_01486.
- Decanoyl-CoA (n-C10:0CoA) + FAD <-> Trans-Dec-2-enoyl-CoA + FADH2 in the cytosol. Acyl-CoA dehydrogenase (decanoyl-CoA) (EC 1.3.99.3), encoded by MBJDDIIC_02658.
- Acetyl-CoA + Tetradecanoyl-CoA (n-C14:0CoA) <-> 3-Oxohexadecanoyl-CoA + CoA in the cytosol. Acetyl-CoA C-acyltransferase (tetradecanoyl-CoA) (r) (EC 2.3.1.155, 2.3.1.16, 2.3.1.9), encoded by MBJDDIIC_01216.
- 3-Oxohexadecanoyl-CoA + H+ + NADH <-> (S)-3-Hydroxyhexadecanoyl-CoA + NAD+ in the cytosol. 3-hydroxyacyl-CoA dehydrogenase (3-oxohexadecanoyl-CoA) (EC 1.1.1.211, 1.1.1.35), encoded by MBJDDIIC_01214 or MBJDDIIC_02392.
- (S)-3-Hydroxyhexadecanoyl-CoA <-> H2O + Trans-Hexadec-2-enoyl-CoA in the cytosol. 3-hydroxyacyl-CoA dehydratase (3-hydroxyhexadecanoyl-CoA) (EC 4.2.1.17, 4.2.1.74), encoded by MBJDDIIC_01486.
- FAD + Palmitoyl-CoA (n-C16:0CoA) <-> FADH2 + Trans-Hexadec-2-enoyl-CoA in the cytosol. Acyl-CoA dehydrogenase (hexadecanoyl-CoA) (EC 1.3.3.6, 1.3.8.7, 1.3.8.8, 1.3.8.9, 1.3.99.-, 1.3.99.3), encoded by MBJDDIIC_02658.
- Hexadecenoyl-CoA (n-C16:1CoA) <-> Trans-Hexadec-2-enoyl-CoA in the cytosol. 3-cis-2-trans-enoyl-CoA isomerase (EC 5.3.3.8), encoded by MBJDDIIC_01486.
- Acetyl-CoA + ATP + Bicarbonate -> ADP + H+ + Malonyl CoA + Phosphate in the cytosol. Acetyl-CoA carboxylase (EC 6.4.1.2), encoded by MBJDDIIC_02172 or MBJDDIIC_02624 or (MBJDDIIC_02172 and MBJDDIIC_02531) or (MBJDDIIC_02172 and MBJDDIIC_02624) or (MBJDDIIC_02531 and MBJDDIIC_02623) or (MBJDDIIC_02172 and MBJDDIIC_02531 and MBJDDIIC_02623) or (MBJDDIIC_02531 and MBJDDIIC_02623 and MBJDDIIC_02624) or (MBJDDIIC_02172 and MBJDDIIC_02531 and MBJDDIIC_02623 and MBJDDIIC_02624).
- Acyl carrier protein + Malonyl CoA <-> CoA + Malonyl-[acyl-carrier protein] in the cytosol. Malonyl-CoA-ACP transacylase (EC 2.3.1.-, 2.3.1.0, 2.3.1.39, 2.3.1.85, 2.3.1.86), encoded by MBJDDIIC_00017 or MBJDDIIC_02910 or (MBJDDIIC_00017 and MBJDDIIC_02910).
- Acetyl-CoA + Propanoyl-CoA <-> 3-Ocopentanoyl-CoA + CoA in the cytosol. Acetyl-CoA C-acyltransferase (3-oxovaleryl-CoA), no gene assigned.
- 3-Ocopentanoyl-CoA + H+ + NADH <-> 3-Hydroxypentoyl-CoA + NAD+ in the cytosol. 3-hydroxyacyl-CoA dehydrogenase (3-hydroxyacyl-CoA dehydrogenase (3-oxovaleryl-CoA)), encoded by MBJDDIIC_02392.
- 3-Hydroxypentoyl-CoA <-> H2O + Pent-2-enoyl-CoA in the cytosol. 3-hydroxyacyl-CoA dehydratase (3-hydroxypentanoyl-CoA), encoded by MBJDDIIC_01486.
- Dodecanoyl-CoA (n-C12:0CoA) + FAD <-> Trans-Dodec-2-enoyl-CoA + FADH2 in the cytosol. Acyl-CoA dehydrogenase (dodecanoyl-CoA) (EC 1.3.3.6, 1.3.8.7, 1.3.8.8, 1.3.99.-, 1.3.99.3), encoded by MBJDDIIC_02658.
- (S)-3-Hydroxydodecanoyl-CoA <-> Trans-Dodec-2-enoyl-CoA + H2O in the cytosol. 3-hydroxyacyl-CoA dehydratase (3-hydroxydodecanoyl-CoA) (EC 4.2.1.17, 4.2.1.74), encoded by MBJDDIIC_01486.
- FAD + Tetradecanoyl-CoA (n-C14:0CoA) <-> FADH2 + Trans-Tetradec-2-enoyl-CoA in the cytosol. Acyl-CoA dehydrogenase (tetradecanoyl-CoA) (EC 1.3.3.6, 1.3.8.7, 1.3.8.8, 1.3.8.9, 1.3.99.-, 1.3.99.3), encoded by MBJDDIIC_02658.
- Tetradecenoyl-CoA (n-C14:1CoA) <-> Trans-Tetradec-2-enoyl-CoA in the cytosol. 3-cis-2-trans-enoyl-CoA isomerase (EC 5.3.3.8), encoded by MBJDDIIC_01486.
- (S)-3-Hydroxytetradecanoyl-CoA <-> H2O + Trans-Tetradec-2-enoyl-CoA in the cytosol. 3-hydroxyacyl-CoA dehydratase (3-hydroxytetradecanoyl-CoA) (EC 4.2.1.17, 4.2.1.74), encoded by MBJDDIIC_01486.
- FAD + Stearoyl-CoA (n-C18:0CoA) <-> FADH2 + Trans-Octadec-2-enoyl-CoA in the cytosol. Acyl-CoA dehydrogenase (octadecanoyl-CoA), encoded by MBJDDIIC_02658.
- Octadecenoyl-CoA (n-C18:1CoA) <-> Trans-Octadec-2-enoyl-CoA in the cytosol. 3-cis-2-trans-enoyl-CoA isomerase (EC 5.3.3.8), encoded by MBJDDIIC_01486.
- (S)-3-Hydroxyoctadecanoyl-CoA <-> H2O + Trans-Octadec-2-enoyl-CoA in the cytosol. 3-hydroxyacyl-CoA dehydratase (3-hydroxyoctadecanoyl-CoA) (EC 4.2.1.134, 4.2.1.17), encoded by MBJDDIIC_01486.
- 3-Oxododecanoyl-CoA + H+ + NADH <-> (S)-3-Hydroxydodecanoyl-CoA + NAD+ in the cytosol. 3-hydroxyacyl-CoA dehydrogenase (3-oxododecanoyl-CoA) (EC 1.1.1.211, 1.1.1.35), encoded by MBJDDIIC_01214 or MBJDDIIC_02392.
- 3-Oxotetradecanoyl-CoA + H+ + NADH <-> (S)-3-Hydroxytetradecanoyl-CoA + NAD+ in the cytosol. 3-hydroxyacyl-CoA dehydrogenase (3-oxotetradecanoyl-CoA) (EC 1.1.1.211, 1.1.1.35), encoded by MBJDDIIC_01214 or MBJDDIIC_02392.
- 3-Oxooctadecanoyl-CoA + H+ + NADH <-> (S)-3-Hydroxyoctadecanoyl-CoA + NAD+ in the cytosol. 3-hydroxyacyl-CoA dehydrogenase (3-oxooctadecanoyl-CoA), peroxisomal (EC 1.1.1.35), encoded by MBJDDIIC_02392.

Subsystem: Membrane Lipid Metabolism